One subsystem of Generic genome-scale metabolic model of Homo sapiens (QuantitativeBiology/ai-hackathon-humangem), a genome-scale metabolic model of Homo sapiens: 90 reactions and 62 genes.

reaction | equation | compartment | EC | gene rule | PMID
UDP-Glucuronosyltransferase 1-10 Precursor, Microsomal | bilirubin + UDP-glucuronate <-> bilirubin-monoglucuronoside + UDP | endoplasmic reticulum | 2.4.1.17 | UGT1A8 | 7945246
Cholesterol-sulfate sulfohydrolase | cholesterol-sulfate + H2O -> cholesterol + H+ + sulfate | cytosol | 3.1.6.2 | STS | 1606923, 10049998
StAR related lipid transfer domain containing (cholesterol) | cholesterol + STAR -> cholesterol-STAR | cytosol | - | STARD7 or STARD8 or STARD13 or STAR or STARD9 or STARD4 or STARD5 or STARD6 or STARD10 | 15897605
Cholesterol:oxygen oxidoreductase (side-chain-cleaving) | cholesterol + 2 H+ + O2 + 2 reduced adrenal ferredoxin -> 20-hydroxycholesterol + H2O + 2 oxidized adrenal ferredoxin | cytosol | 1.14.15.6 | CYP11A1 | - Closed in the default model.
cytochrome P450 (20-hydroxycholesterol) | 20-hydroxycholesterol + H+ + NADPH + O2 -> 17alpha,20alpha-dihydroxycholesterol + H2O + NADP+ | cytosol | 1.14.14.19 | CYP17A1 | - Closed in the default model.
17alpha,20alpha-Dihydroxycholesterol:oxygen oxidoreductase (side-chain-cleaving) | 17alpha,20alpha-dihydroxycholesterol + 4 H+ + 2 O2 + 4 reduced adrenal ferredoxin -> 17alpha-hydroxypregnenolone + 3 H2O + isocaproic-aldehyde + 4 oxidized adrenal ferredoxin | cytosol | 1.14.15.6 | CYP11A1 | - Closed in the default model.
cytochrome P450 | 17alpha-hydroxypregnenolone + H+ + NADPH + O2 -> 17alpha,21-dihydroxypregnenolone + H2O + NADP+ | cytosol | 1.14.14.16 | CYP21A2 | - Closed in the default model.
11-Deoxycortisol delta5-delat4-isomerase | 17alpha,21-dihydroxypregnenolone + NAD+ -> 11-deoxycortisol + H+ + NADH | cytosol | 1.1.1.145, 5.3.3.1 | HSD3B1 or HSD3B2 | - Closed in the default model.
17alpha,21-dihydroxypregnenolone:oxygen oxidoreductase (11-hydroxylating) | 17alpha,21-dihydroxypregnenolone + 2 H+ + O2 + 2 reduced ferredoxin -> 11beta,17alpha,21-trihydroxypregnenolone + H2O + 2 oxidized ferredoxin | cytosol | 1.14.15.4 | CYP11B1 or CYP11B2 | - Closed in the default model.
Cortisol delta5-delat4-isomerase | 11beta,17alpha,21-trihydroxypregnenolone + NAD+ -> cortisol + H+ + NADH | cytosol | 1.1.1.145, 5.3.3.1 | HSD3B1 or HSD3B2 | - Closed in the default model.
cytochrome P450 (cortisol) | cortisol + H2O + NADP+ -> 21-deoxycortisol + H+ + NADPH + O2 | cytosol | 1.14.14.16 | CYP21A2 | - Closed in the default model.
cytochrome P450 (21-deoxycortisol) | 21-deoxycortisol + H2O + NADP+ -> 11beta-hydroxyprogesterone + H+ + NADPH + O2 | cytosol | 1.14.14.19 | CYP17A1 | - Closed in the default model.
cytochrome P450 | 11beta-hydroxyprogesterone + H+ + NADPH + O2 -> corticosterone + H2O + NADP+ | cytosol | 1.14.14.16 | CYP21A2 | - Closed in the default model.
17alpha-Hydroxypregnenolone:NAD+ 3-oxidoreductase | 17alpha-hydroxypregnenolone + NAD+ -> 17alpha-hydroxyprogesterone + H+ + NADH | cytosol | 5.3.3.1 | HSD3B1 or HSD3B2 | - Closed in the default model.
steroid,reduced-adrenal-ferredoxin:oxygen oxidoreductase (11-hydroxylating) | 17alpha-hydroxyprogesterone + H+ + NADPH + O2 -> 21-deoxycortisol + H2O + NADP+ | cytosol | 1.14.15.4 | CYP11B1 or CYP11B2 | - Closed in the default model.
aldose reductase (isocaproic-aldehyde) | H+ + isocaproic-aldehyde + NADPH -> 4-methylpentan-1-ol + NADP+ | cytosol | 1.1.1.21 | AKR1B1 or AKR1B10 | 8645003
20alpha-Hydroxycholesterol:oxygen oxidoreductase (side-chain-cleaving) | 20-hydroxycholesterol + 2 H+ + O2 + 2 reduced adrenal ferredoxin -> 20alpha,22beta dihydroxycholesterol + H2O + 2 oxidized adrenal ferredoxin | cytosol | 1.14.15.6 | CYP11A1 | - Closed in the default model.
cholesterol-STAR to cholesterol conversion | cholesterol-STAR -> cholesterol + STAR | mitochondria | - | - | 16973755
cytochrome P450 (cholesterol) | cholesterol + H+ + NADPH + O2 -> 22beta-hydroxycholesterol + H2O + NADP+ | mitochondria | 1.14.13.- | CYP11A1 or CYP1B1 | 9578606, 3024157, 39395524
22beta-Hydroxycholesterol:oxygen oxidoreductase (side-chain-cleaving) | 22beta-hydroxycholesterol + H+ + NADPH + O2 -> 20alpha,22beta dihydroxycholesterol + H2O + NADP+ | mitochondria | 1.14.15.16 | CYP11A1 | 3024157, 9578606 Closed in the default model.
cytochrome P450 | 20alpha,22beta dihydroxycholesterol + H+ + NADPH + O2 -> 2 H2O + isocaproic-aldehyde + NADP+ + pregnenolone | mitochondria | 1.14.15.16 | CYP11A1 | 9578606, 3024157 Closed in the default model.
cytochrome P450 (cholesterol) | cholesterol + H+ + NADPH + 2 O2 -> 2 H2O + isocaproic-aldehyde + NADP+ + pregnenolone | mitochondria | 1.14.15.6 | CYP11A1 | - Closed in the default model.
Formation of 21-hydroxypregnenolone | H+ + NADPH + O2 + pregnenolone -> 21-hydroxypregnenolone + H2O + NADP+ | cytosol | 1.14.14.16 | CYP21A2 | - Closed in the default model.
Formation of 11-deoxycorticosterone | 21-hydroxypregnenolone + NAD+ -> 11-deoxycorticosterone + H+ + NADH | cytosol | 1.1.1.145, 5.3.3.1 | HSD3B1 or HSD3B2 | - Closed in the default model.
cytochrome P450 (11-deoxycorticosterone) | 11-deoxycorticosterone + 2 H+ + O2 + 2 reduced ferredoxin -> corticosterone + H2O + 2 oxidized ferredoxin | cytosol | 1.14.15.4 | CYP11B1 or CYP11B2 | - Closed in the default model.
pregnenolone,NADPH:oxygen oxidoreductase (7alpha-hydroxylating) | H+ + NADPH + O2 + pregnenolone -> 7alpha-hydroxypregnenolone + H2O + NADP+ | cytosol | 1.14.14.29 | CYP7B1 | - Closed in the default model.
steroid 11beta-monooxygenase (11-deoxycorticosterone) | 11-deoxycorticosterone + H+ + NADPH + O2 -> corticosterone + H2O + NADP+ | mitochondria | 1.14.15.4 | CYP11B1 or CYP11B2 | 2592361, 1741400 Closed in the default model.
cytochrome P450 (corticosterone) | corticosterone + H+ + NADPH + O2 -> 18-hydroxycorticosterone + H2O + NADP+ | mitochondria | 1.14.15.5 | CYP11B2 | 2592361, 2256920 Closed in the default model.
cytochrome P450 (18-hydroxycorticosterone) | 18-hydroxycorticosterone + H+ + NADPH + O2 -> aldosterone + 2 H2O + NADP+ | mitochondria | 1.14.15.5 | CYP11B2 | 2592361, 2256920 Closed in the default model.
cytochrome P450 (17alpha-hydroxyprogesterone) | 17alpha-hydroxyprogesterone + NADPH + O2 -> 4-androstene-3,17-dione + acetate + H2O + NADP+ | mitochondria | 2.4.1.17 | CYP17A1 | 10049998, 7578007 Closed in the default model.
Steryl-Sulfatase | 17alpha-hydroxypregnenolone sulfate + H2O <-> 17alpha-hydroxypregnenolone + H+ + sulfate | Golgi apparatus | 3.1.6.2 | STS | 10049998, 1606923
Steryl-Sulfatase | cholesterol-sulfate + H2O <-> cholesterol + H+ + sulfate | Golgi apparatus | 3.1.6.2 | STS | 10049998, 1606923
Steryl-Sulfatase | H2O + pregnenolone sulfate <-> H+ + pregnenolone + sulfate | Golgi apparatus | 3.1.6.2 | STS | 10049998, 1606923
Steryl-Sulfatase | 17alpha-hydroxypregnenolone sulfate + H2O <-> 17alpha-hydroxypregnenolone + H+ + sulfate | lysosome | 3.1.6.2 | STS | 10049998, 1606923
Steryl-Sulfatase | cholesterol-sulfate + H2O <-> cholesterol + H+ + sulfate | lysosome | 3.1.6.2 | STS | 10049998, 1606923
Steryl-Sulfatase | H2O + pregnenolone sulfate <-> H+ + pregnenolone + sulfate | lysosome | 3.1.6.2 | STS | 10049998, 1606923
Steryl-Sulfatase | 17alpha-hydroxypregnenolone sulfate + H2O <-> 17alpha-hydroxypregnenolone + H+ + sulfate | endoplasmic reticulum | 3.1.6.2 | STS | 10049998, 1606923
cytochrome P450 (17alpha-hydroxypregnenolone) | 17alpha-hydroxypregnenolone + H+ + NADPH + 0.5 O2 -> acetaldehyde + dehydroepiandrosterone + H2O + NADP+ | endoplasmic reticulum | 1.14.14.19 | CYP17A1 | - Closed in the default model.
3beta-Hydroxyandrost-5-en-17-one:NAD+ 3-oxidoreductase/delta5-delta-4 isomerase | dehydroepiandrosterone + NAD+ -> 4-androstene-3,17-dione + H+ + NADH | endoplasmic reticulum | 5.3.3.1 | HSD3B1 or HSD3B2 | - Closed in the default model.
cytochrome P450 (4-androstene-3,17-dione) | 4-androstene-3,17-dione + NADPH + 2 O2 -> estrone + formate + 2 H2O + NADP+ | endoplasmic reticulum | 1.14.14.14 | CYP19A1 | 34095690 Closed in the default model.
17-beta-estradiol 17-dehydrogenase | estrone + H+ + NADPH <-> estradiol-17beta + NADP+ | endoplasmic reticulum | 1.1.1.62 | HSD17B6 or HSD17B2 or HSD17B1 or HSD17B7 or HSD17B12 or HSD17B11 or HSD17B8 | 19027824
UDPglucuronate beta-D-glucuronosyltransferase(acceptor-unspecific) | estradiol-17beta + UDP-glucuronate -> estradiol-17beta 3-glucuronide + UDP | endoplasmic reticulum | 2.4.1.17 | UGT2B10 or UGT2A3 or UGT2B28 or UGT3A1 or UGT2B4 or UGT1A6 or UGT3A2 or UGT2B7 or UGT2A1 or UGT2B15 or UGT2B17 or UGT2B11 or UGT1A5 or UGT1A9 or UGT1A1 or UGT1A8 or UGT1A10 or UGT1A3 or UGT1A7 or UGT1A4 | -
ESTRr | estradiol-17beta + H+ + NADPH + O2 -> estriol + H2O + NADP+ | endoplasmic reticulum | - | - | -
UDPglucuronate beta-D-glucuronosyltransferase(acceptor-unspecific) | estriol + UDP-glucuronate -> 16-glucuronide-estriol + UDP | endoplasmic reticulum | 2.4.1.17 | UGT2B28 or UGT2B4 or UGT1A1 or UGT1A8 or UGT1A10 | -
UDPglucuronate beta-D-glucuronosyltransferase(acceptor-unspecific) | estrone + UDP-glucuronate -> estrone-glucuronide + UDP | endoplasmic reticulum | 2.4.1.17 | UGT1A1 or UGT1A8 or UGT1A10 | -
Estradiol-17beta:NAD+ 17-oxidoreductase | estrone + H+ + NADH -> estradiol-17beta + NAD+ | endoplasmic reticulum | 1.1.1.62, 1.1.1.64 | HSD17B6 or HSD17B2 or HSD17B1 or HSD17B7 or HSD17B12 or HSD17B11 or HSD17B8 | -
testosterone:NAD+ 17-oxidoreductase | 4-androstene-3,17-dione + H+ + NADH -> NAD+ + testosterone | endoplasmic reticulum | 1.1.1.239 | HSD17B6 or HSD17B2 or HSD17B8 | -
cytochrome P450 (testosterone) | NADPH + 2 O2 + testosterone -> estradiol-17beta + formate + 2 H2O + NADP+ | endoplasmic reticulum | 1.14.14.14 | CYP19A1 | 34095690 Closed in the default model.
cytochrome P450 (testosterone) | H+ + NADPH + O2 + testosterone -> 19-hydroxytestosterone + H2O + NADP+ | endoplasmic reticulum | 1.14.14.1 | CYP19A1 | 34095690 Closed in the default model.
cytochrome P450 (testosterone) | H+ + NADPH + O2 + testosterone -> 6beta-hydroxytestosterone + H2O + NADP+ | endoplasmic reticulum | 1.14.14.1 | CYP3A7 | - Closed in the default model.
17beta-hydroxysteroid UDP-glucuronosyltransferase | testosterone + UDP-glucuronate -> testosterone glucuronide + UDP | endoplasmic reticulum | 2.4.1.17 | UGT2B28 or UGT2B7 or UGT2B17 or UGT1A1 or UGT1A8 or UGT1A10 | -
17alpha-Hydroxypregnenolone:NAD+ 3-oxidoreductase | 17alpha-hydroxypregnenolone + NAD+ -> 17alpha-hydroxyprogesterone + H+ + NADH | endoplasmic reticulum | 5.3.3.1 | HSD3B1 or HSD3B2 | - Closed in the default model.
cytochrome P450 (17alpha-hydroxyprogesterone) | 17alpha-hydroxyprogesterone + H+ + NADPH + O2 -> 11-deoxycortisol + H2O + NADP+ | endoplasmic reticulum | 1.14.14.16 | CYP21A2 | - Closed in the default model.
cytochrome P450 (17alpha-hydroxyprogesterone) | 17alpha-hydroxyprogesterone + H+ + NADPH + 0.5 O2 -> 4-androstene-3,17-dione + acetaldehyde + H2O + NADP+ | endoplasmic reticulum | 1.14.14.19 | CYP17A1 | - Closed in the default model.
cytochrome P450 (17alpha-hydroxypregnenolone) | 17alpha-hydroxypregnenolone + NADPH + O2 -> acetate + dehydroepiandrosterone + H2O + NADP+ | mitochondria | 2.4.1.17 | CYP17A1 | 10049998, 7578007 Closed in the default model.
UDPglucuronate beta-D-glucuronosyltransferase(acceptor-unspecific) | bilirubin + 2 UDP-glucuronate -> bilirubin-bisglucuronoside + 2 UDP | endoplasmic reticulum | 2.4.1.17 | UGT2B10 or UGT2A3 or UGT2B28 or UGT3A1 or UGT2B4 or UGT1A6 or UGT3A2 or UGT2B7 or UGT2A1 or UGT2B15 or UGT2B17 or UGT2B11 or UGT1A5 or UGT1A9 or UGT1A1 or UGT1A8 or UGT1A10 or UGT1A3 or UGT1A7 or UGT1A4 | 10575553, 12920162, 16399341
thyroid peroxidase (3,5-diiodo-L-tyrosine) | 2 3,5-diiodo-L-tyrosine + H2O2 -> dehydroalanine + 2 H2O + thyroxine | cytosol | 1.11.1.8 | TPO | - Closed in the default model.
thyroid peroxidase (3,5-diiodo-L-tyrosine) | 3,5-diiodo-L-tyrosine + 3-iodo-L-tyrosine + H2O2 -> dehydroalanine + 2 H2O + triiodothyronine | cytosol | 1.11.1.8 | TPO | - Closed in the default model.
Pregnenolone:NAD+ 3-oxidoreductase | NAD+ + pregnenolone -> H+ + NADH + progesterone | cytosol | 5.3.3.1 | HSD3B1 or HSD3B2 | - Closed in the default model.
progesterone,reduced ferredoxin:oxygen oxidoreductase (11-hydroxylating) | H+ + NADPH + O2 + progesterone -> 11beta-hydroxyprogesterone + H2O + NADP+ | cytosol | 1.14.15.4 | CYP11B1 or CYP11B2 | - Closed in the default model.
5alpha-pregnane-3,20-dione:NADP+ delta4-oxidoreductase | 5alpha-pregnane-3,20-dione + NADP+ <-> H+ + NADPH + progesterone | cytosol | 1.3.1.22 | SRD5A3 or SRD5A1 or SRD5A2 | -
cytochrome P450 (progesterone) | H+ + NADPH + O2 + progesterone -> 11-deoxycorticosterone + H2O + NADP+ | cytosol | 1.14.14.16 | CYP21A2 | 3487786, 3038528 Closed in the default model.
20alpha-Hydroxy-4-pregnen-3-one:NADP+ 20-oxidoreductase | H+ + NADPH + progesterone -> 20alpha-hydroxy-4-pregnen-3-one + NADP+ | cytosol | 1.1.1.149 | AKR1C1 | - Closed in the default model.
20alpha-Hydroxy-4-pregnen-3-one:NAD+ 20-oxidoreductase | 20alpha-hydroxy-4-pregnen-3-one + NAD+ -> H+ + NADH + progesterone | cytosol | 1.1.1.149 | AKR1C1 | 11013348, 6935192, 10557352, 8172618 Closed in the default model.
cytochrome P450 (11-deoxycorticosterone) | 11-deoxycorticosterone + H+ + NADPH + 2 O2 -> aldosterone + 2 H2O + NADP+ | mitochondria | 1.14.15.5 | CYP11B2 | - Closed in the default model.
Cortisol:NADP+ 11-oxidoreductase | cortisone + H+ + NADPH <-> cortisol + NADP+ | endoplasmic reticulum | 1.1.1.146 | HSD11B1 | -
cytochrome P450 (cortisol) | cortisol + H+ + NADPH -> 11beta-hydroxyandrost-4-ene-3,17-dione + acetaldehyde + H2O + NADP+ | endoplasmic reticulum | 2.3.1.65 | CYP17A1 | 10049998 Closed in the default model.
Cortisol:NAD+ 11-oxidoreductase | cortisone + H+ + NADH <-> cortisol + NAD+ | endoplasmic reticulum | 1.1.1.- | HSD11B2 | -
Estrone 3-sulfate sulfohydrolase | estrone 3-sulfate + H2O -> estrone + H+ + sulfate | endoplasmic reticulum | 3.1.6.2 | STS | -
Pregnenolone-sulfate sulfohydrolase | H2O + pregnenolone sulfate -> H+ + pregnenolone + sulfate | endoplasmic reticulum | 3.1.6.2 | STS | -
Pregnenolone:NAD+ 3-oxidoreductase | NAD+ + pregnenolone -> H+ + NADH + progesterone | endoplasmic reticulum | 5.3.3.1 | HSD3B1 or HSD3B2 | - Closed in the default model.
cytochrome P450 (progesterone) | H+ + NADPH + O2 + progesterone -> 11-deoxycorticosterone + H2O + NADP+ | endoplasmic reticulum | 1.14.14.16 | CYP21A2 | - Closed in the default model.
cytochrome P450 (progesterone) | H+ + NADPH + O2 + progesterone -> 17alpha-hydroxyprogesterone + H2O + NADP+ | endoplasmic reticulum | 1.14.14.19 | CYP17A1 | - Closed in the default model.
Cholesterol-sulfate sulfohydrolase | cholesterol-sulfate + H2O -> cholesterol + H+ + sulfate | endoplasmic reticulum | 3.1.6.2 | STS | -
3beta-Hydroxyandrost-5-en-17-one 3-sulfate sulfohydrolase | dehydroepiandrosterone sulfate + H2O -> dehydroepiandrosterone + H+ + sulfate | endoplasmic reticulum | 3.1.6.2 | STS | -
UDPglucuronate beta-D-glucuronosyltransferase(acceptor-unspecific) | androsterone + UDP-glucuronate -> androsterone-glucuronide + UDP | endoplasmic reticulum | 2.4.1.17 | UGT2B28 or UGT2B7 or UGT2B17 or UGT1A1 or UGT1A8 or UGT1A10 | -
hydroxysteroid 17-beta dehydrogenase (androsterone) | androsterone + H+ + NADPH + 1.5 O2 -> 16alpha-hydroxydehydroepiandrosterone + 2 H2O + NADP+ | endoplasmic reticulum | 1.1.1.270 | HSD17B7 | -
steroid Delta-isomerase (16alpha-hydroxydehydroepiandrosterone) | 16alpha-hydroxydehydroepiandrosterone + H+ + NADH -> 5alpha-androstane-3,17-dione + H2O + NAD+ | endoplasmic reticulum | 5.3.3.1 | HSD3B1 or HSD3B2 | - Closed in the default model.
steroid Delta-isomerase (16alpha-hydroxydehydroepiandrosterone) | 16alpha-hydroxydehydroepiandrosterone + H+ + NADPH -> 5alpha-androstane-3,17-dione + H2O + NADP+ | endoplasmic reticulum | 5.3.3.1 | HSD3B1 or HSD3B2 | - Closed in the default model.
sulfotransferase (5-alpha-dihydrotestosterone) | 5-alpha-dihydrotestosterone + PAPS -> 5alpha-dihydrotestosterone-sulfate + H+ + PAP | cytosol | 2.8.2.14 | SULT2A1 | - Closed in the default model.
sulfotransferase (PAPS) | PAPS + testosterone -> H+ + PAP + testosterone sulfate | cytosol | 2.8.2.14 | SULT2A1 | - Closed in the default model.
UDPglucuronate beta-D-glucuronosyltransferase(acceptor-unspecific) | etiocholanolone + UDP-glucuronate -> etiocholan-3alpha-ol-17-one 3-glucuronide + UDP | endoplasmic reticulum | 2.4.1.17 | UGT1A1 or UGT1A8 or UGT1A10 | -
glucuronosyltransferase (5-alpha-dihydrotestosterone) | 5-alpha-dihydrotestosterone + UDP-glucuronate -> 5alpha-dihydrotestosterone-glucuronide + UDP | endoplasmic reticulum | 2.4.1.17 | UGT2B28 or UGT2B4 or UGT1A1 or UGT1A8 or UGT1A10 | -
Hydroxylation of Androst-4-Ene-3, 17-Dione | 4-androstene-3,17-dione + H+ + NADPH + O2 -> H2O + NADP+ + 19-Hydroxyandrost-4-Ene-3,17-Dione | cytosol | 1.14.14.1 | CYP2D6 | 21962087 Closed in the default model.
5alpha-pregnan-20alpha-ol-3-one:NADP+ 20-oxidoreductase | NADP+ + 5alpha-Pregnan-20alpha-ol-3-one -> 5alpha-pregnane-3,20-dione + H+ + NADPH | cytosol | 1.1.1.- | AKR1C3 | 6935192
3alpha-hydroxy-5alpha-pregnan-20-one:NADP+ 3-oxidoreductase (A-specific) | allopregnanolone + NADP+ <-> 5alpha-pregnane-3,20-dione + H+ + NADPH | cytosol | 1.1.1.213 | AKR1C2 or AKR1C1 or AKR1C3 or AKR1C4 | -
aldo-keto reductase (5alpha-pregnane-3,20-dione) | 5alpha-pregnane-3,20-dione + H+ + NADH -> allopregnanolone + NAD+ | cytosol | 1.1.1.50 | AKR1C4 | 12416991 Closed in the default model.
cytochrome P450 (allopregnanolone) | allopregnanolone + H+ + NADH + O2 -> 21-hydroxyallopregnanolone + H2O + NAD+ | cytosol | 1.14.14.16 | CYP21A2 | 12376740 Closed in the default model.
17alpha,20alpha-Dihydroxypregn-4-en-3-one:NADP+ 20-oxidoreductase | NADP+ + 17alpha,20alpha-Dihydroxypregn-4-en-3-one -> 17alpha-hydroxyprogesterone + H+ + NADPH | cytosol | 1.1.1.- | AKR1C3 | 6935192
ESTR2r | 16alpha-hydroxyestrone + H+ + NADH -> estriol + NAD+ | endoplasmic reticulum | 6.2.1.2 | - | -

Subsystem: Steroid metabolism